Biotin metabolism in Magnetospirillum magneticum (strain AMB-1 / ATCC 700264)
Subsystem of Path2Models BMID000000141680, a genome-scale metabolic model of Magnetospirillum magneticum (strain AMB-1 / ATCC 700264). It holds 17 reactions and 14 genes.
The model assigns no subsystems; reactions are grouped by the KEGG pathway of their KEGG reaction, so a group may be only a fragment of its pathway. Arrows are two-way because the pipeline did not curate directions.

1. Biotinyl-5'-AMP:apo-[carboxylase] ligase (AMP-forming), EC 6.3.4.10, 6.3.4.11, 6.3.4.15, 6.3.4.9
   H(+) + AMP + Holo-[carboxylase] <-> biotinyl-5'-AMP + Apo-[carboxylase]  (intracellular)
   Genes: amb2773

2. biotin:CoA ligase (AMP-forming), EC 6.2.1.11, 6.3.4.10, 6.3.4.11, 6.3.4.15, 6.3.4.9
   H(+) + ATP + biotin <-> diphosphate(3-) + biotinyl-5'-AMP  (intracellular)
   Genes: amb2773

3. 3-hydroxyglutaryl-[acp]-methyl-ester:NADP+ oxidoreductase, EC 1.1.1.100
   H(+) + NADPH + 3-Ketoglutaryl-[acp] methyl ester <-> NADP(+) + 3-Hydroxyglutaryl-[acp] methyl ester  (intracellular)
   Genes: amb2106 or amb2842

4. 3-hydroxyglutaryl-[acp]-methyl-ester hydro-lyase, EC 4.2.1.59
   H2O + Enoylglutaryl-[acp] methyl ester <-> 3-Hydroxyglutaryl-[acp] methyl ester  (intracellular)
   Genes: amb2487

5. glutaryl-[acp]-methyl-ester:NADP+ oxidoreductase, EC 1.3.1.10
   H(+) + NADPH + Enoylglutaryl-[acp] methyl ester <-> NADP(+) + Glutaryl-[acp] methyl ester  (intracellular)
   Genes: amb1591 or amb4226

6. glutaryl-[acp]-methyl-ester:malonyl-[acyl-carrier protein] C-acyltransferase (decarboxylating), EC 2.3.1.179, 2.3.1.41
   CO(2) + holo-[acyl-carrier protein] + 3-Ketopimeloyl-[acp] methyl ester <-> carboxyacetyl-[acyl-carrier protein] + Glutaryl-[acp] methyl ester  (intracellular)
   Genes: amb2108

7. S-adenosyl-L-methionine:malonyl-CoA O-methyltransferase, EC 2.1.1.197
   H(+) + S-adenosyl-L-homocysteine + Malonyl-[acp] methyl ester <-> S-adenosyl-L-methionine + carboxyacetyl-[acyl-carrier protein]  (intracellular)
   Genes: amb2761

8. dethiobiotin:sulfur sulfurtransferase, EC 2.8.1.6
   2 H(+) + dethiobiotin(1-) + 2 S-adenosyl-L-methionine + 2 e(-) + a sulfur acceptor <-> biotin + 2 5'-deoxyadenosine + 2 L-methionine zwitterion  (intracellular)
   Genes: amb2757

9. S-Adenosyl-L-methionine:8-amino-7-oxononanoate aminotransferase, EC 2.6.1.62
   8-amino-7-oxononanoic acid zwitterion + S-adenosyl-L-methionine <-> 7,8-diaminononanoate cation + S-adenosyl-4-methylthio-2-oxobutanoate  (intracellular)
   Genes: amb2763 or MetaCyc_GJNU_2793_MONOMER

10. 7,8-Diaminononanoate:carbon-dioxide cyclo-ligase, EC 6.3.3.3
   3 H(+) + dethiobiotin(1-) + ADP + phosphate <-> 7,8-diaminononanoate cation + CO(2) + ATP  (intracellular)
   Genes: MetaCyc_GJNU_2792_MONOMER

11. 6-Carboxyhexanoyl-CoA:L-alanine C-carboxyhexanoyltransferase (decarboxylating), EC 2.3.1.47
   H(+) + L-alanine zwitterion + pimeloyl-CoA(5-) <-> 8-amino-7-oxononanoic acid zwitterion + CoA + CO(2)  (intracellular)
   Genes: amb2759

12. RXN-11484.c, EC 2.3.1.47
   8-amino-7-oxononanoic acid zwitterion + CO(2) + holo-[acyl-carrier protein] <-> Pimelyl-[acyl-carrier protein] + L-alanine zwitterion  (intracellular)
   Genes: amb2759

13. pimelyl-[acyl-carrier protein] methyl ester hydrolase, EC 3.1.1.85
   Pimelyl-[acyl-carrier protein] + methanol <-> Pimelyl-[acyl-carrier protein] methyl ester + H2O  (intracellular)
   Genes: amb2760

14. pimelyl-[acyl-carrier protein]-methyl-ester:NADP+ oxidoreductase, EC 1.3.1.10
   H(+) + NADPH + Enoylpimeloyl-[acp] methyl ester <-> Pimelyl-[acyl-carrier protein] methyl ester + NADP(+)  (intracellular)
   Genes: amb1591 or amb4226

15. 3-hydroxypimeloyl-[acp]-methyl-ester:NADP+ oxidoreductase, EC 1.1.1.100
   H(+) + NADPH + 3-Ketopimeloyl-[acp] methyl ester <-> NADP(+) + 3-Hydroxypimeloyl-[acp] methyl ester  (intracellular)
   Genes: amb2106 or amb2842

16. 3-hydroxypimeloyl-[acp]-methyl-ester hydro-lyase, EC 4.2.1.59
   H2O + Enoylpimeloyl-[acp] methyl ester <-> 3-Hydroxypimeloyl-[acp] methyl ester  (intracellular)
   Genes: amb2487

17. malonyl-[acyl-carrier protein]-methyl-ester:malonyl-[acyl-carrier protein] C-acyltransferase, EC 2.3.1.179, 2.3.1.41
   CO(2) + holo-[acyl-carrier protein] + 3-Ketoglutaryl-[acp] methyl ester <-> carboxyacetyl-[acyl-carrier protein] + Malonyl-[acp] methyl ester  (intracellular)
   Genes: amb2108